# Cardiolipin Biosynthesis CL(i-14:0/15:0/a-17:0/19:0) (PW317919)

Organism: Mus musculus
Category: Metabolic
Propagated by homology from PW234869

## Description
Cardiolipin (CL) is an important component of the inner mitochondrial membrane where it constitutes about 20% of the total lipid composition. It is essential for the optimal function of numerous enzymes that are involved in mitochondrial energy metabolism (Wikipedia). Cardiolipin biosynthesis occurs mainly in the mitochondria, but there also exists an alternative synthesis route for CDP-diacylglycerol that takes place in the endoplasmic reticulum. This second route may supplement this pathway. All membrane-localized enzymes are coloured dark green in the image. First, dihydroxyacetone phosphate (or glycerone phosphate) from glycolysis is used by the cytosolic enzyme glycerol-3-phosphate dehydrogenase [NAD(+)] to synthesize sn-glycerol 3-phosphate. Second, the mitochondrial outer membrane enzyme glycerol-3-phosphate acyltransferase esterifies an acyl-group to the sn-1 position of sn-glycerol 3-phosphate to form 1-acyl-sn-glycerol 3-phosphate (lysophosphatidic acid or LPA). Third, the enzyme 1-acyl-sn-glycerol-3-phosphate acyltransferase converts LPA into phosphatidic acid (PA or 1,2-diacyl-sn-glycerol 3-phosphate) by esterifying an acyl-group to the sn-2 position of the glycerol backbone. PA is then transferred to the inner mitochondrial membrane to continue cardiolipin synthesis. Fourth, magnesium-dependent phosphatidate cytidylyltransferase catalyzes the conversion of PA into CDP-diacylglycerol. Fifth, CDP-diacylglycerol--glycerol-3-phosphate 3-phosphatidyltransferase synthesizes phosphatidylglycerophosphate (PGP). Sixth, phosphatidylglycerophosphatase and protein-tyrosine phosphatase dephosphorylates PGP to form phosphatidylglycerol (PG). Last, cardiolipin synthase catalyzes the synthesis of cardiolipin by transferring a phosphatidyl group from a second CDP-diacylglycerol to PG. It requires a divalent metal cation cofactor.

## Reactions among these elements
1. Dihydroxyacetone phosphate + NADH => Glycerol 3-phosphate + NAD; catalyst: Glycerol-3-phosphate dehydrogenase [NAD(+)], cytoplasmic (Gpd1)
2. Isotetradecanoyl-CoA + Glycerol 3-phosphate => Coenzyme A + LysoPA(i-14:0/0:0); catalyst: Glycerol-3-phosphate acyltransferase

## Proteins
Glycerol-3-phosphate dehydrogenase [NAD(+)], cytoplasmic (Gpd1, P13707); Glycerol-3-phosphate dehydrogenase [NAD(+)], cytoplasmic (Gpd1, Q5DTS5); 1-Acyl-sn-glycerol-3-phosphate acyltransferase epsilon (Agpat5, Q9D1E8); 1-acyl-sn-glycerol-3-phosphate acyltransferase epsilon (Agpat5, Q8CGN6); Phosphatidate cytidylyltransferase 2 (Cds2, Q99L43); Phosphatidate cytidylyltransferase 2 (Cds2, Q6NSU1); CDP-diacylglycerol--glycerol-3-phosphate 3-phosphatidyltransferase, mitochondrial (Pgs1, Q8BHF7); CDP-diacylglycerol--glycerol-3-phosphate 3-phosphatidyltransferase, mitochondrial (Pgs1, Q8R4R7); Phosphatidylglycerophosphatase and protein-tyrosine phosphatase 1 (Ptpmt1, Q66GT5); Phosphatidylglycerophosphatase and protein-tyrosine phosphatase 1 (Ptpmt1, Q9D622); Glycerol-3-phosphate acyltransferase; Cardiolipin synthase

## Genes in the diagram
Gpam, Crls1

## Metabolites
Coenzyme A; Cytidine monophosphate; Cytidine triphosphate; Dihydroxyacetone phosphate; Glycerol 3-phosphate; Hydrogen Ion; Isotetradecanoyl-CoA; LysoPA(i-14:0/0:0); NAD; NADH; Pentadecanoyl-CoA; PG(16:0/16:0); Phosphate; Pyrophosphate; Water